Fatty acid oxidation in Helicobacter pylori 35A
Subsystem of AGORA2 Helicobacter pylori 35A, a genome-scale metabolic model of Helicobacter pylori 35A, version 2.01. It holds 9 reactions and 7 genes.
Reactions are grouped by the subsystem they have in other AGORA2 strains.

reaction | equation | compartment | EC | gene rule | PMID
acetyl-CoA C-acyltransferase (butanoyl-CoA) (r) | Acetyl-CoA + Butanoyl-CoA ⇌ 3-Oxohexanoyl-CoA + Coenzyme A | cytoplasm | 2.3.1.16 | HMPREF4655_RS04405 or WP_001006955.1 or HMPREF4655_RS04405 | -
acetyl-CoA C-acyltransferase (hexanoyl-CoA) (r) | Acetyl-CoA + Hexanoyl-CoA (n-C6:0CoA) ⇌ 3-Oxooctanoyl-CoA + Coenzyme A | cytoplasm | 2.3.1.16 | HMPREF4655_RS04405 | -
acetyl-CoA C-acyltransferase (octanoyl-CoA) (r) | Acetyl-CoA + Octanoyl-CoA (n-C8:0CoA) ⇌ 3-Oxodecanoyl-CoA + Coenzyme A | cytoplasm | 2.3.1.16 | HMPREF4655_RS04405 | -
acetyl-CoA C-acyltransferase (decanoyl-CoA) (r) | Acetyl-CoA + Decanoyl-CoA (n-C10:0CoA) ⇌ 3-Oxododecanoyl-CoA + Coenzyme A | cytoplasm | 2.3.1.16 | HMPREF4655_RS04405 | -
acetyl-CoA C-acyltransferase (dodecanoyl-CoA) (r) | Acetyl-CoA + Dodecanoyl-CoA (n-C12:0CoA) ⇌ 3-Oxotetradecanoyl-CoA + Coenzyme A | cytoplasm | 2.3.1.16 | HMPREF4655_RS04405 | -
acetyl-CoA C-acyltransferase (tetradecanoyl-CoA) (r) | Acetyl-CoA + Tetradecanoyl-CoA (n-C14:0CoA) ⇌ 3-oxopalmitoyl-CoA(4-) + Coenzyme A | cytoplasm | 2.3.1.16 | HMPREF4655_RS04405 | -
O-Acylcarnitine acylhydrolase | Water + O-Acylcarnitine ⇌ R total + L-Carnitine + proton | cytoplasm | - | WP_000542210.1 | -
Acetyl Coenzyme A Acp Transacylase | acyl carrier protein + Acetyl-CoA ⇌ Acetyl-ACP + Coenzyme A | cytoplasm | 2.3.1.38 | HMPREF4655_RS02115 and HMPREF4655_RS05035 | -
Palmitoyl-CoA:retinol O-acyltransferase | O2 + Palmitoyl-CoA (n-C16:0CoA) + All-trans-Retinol → Retinyl Palmitate + Coenzyme A + Water | cytoplasm | - | HMPREF4655_RS05515 or WP_041201280.1 | -